# Carbon fixation pathways in prokaryotes - Streptomyces sp. 11-1-2
KEGG pathway strq00720
Organism: Streptomyces sp. 11-1-2 (Prokaryotes > Bacteria > Actinomycetota > Streptomyces)
Genes are placed on KEGG's reference pathway by orthology. The organism may not use every step.
Only part of this genome's gene assignments is listed here.
Class: Metabolism > Energy metabolism

Carbon fixation is an important pathway for autotrophs living in various environments. Plants and cyanobacteria fix CO2 as organic compounds using solar energy mainly by the reductive pentose phosphate cycle (also called Calvin cycle, Calvin-Benson cycle, or Calvin-Benson-Bassham cycle). There are, at least, five additional carbon fixation pathways known to exist in autotrophic bacteria and archaea, which differ in reducing compounds, energy source, and oxygen sensitivity of enzymes. (i) The reductive citric acid cycle (Arnon-Buchanan cycle) is found in microaerophiles and anaerobes, such as green sulfur bacteria. In one complete turn of this cycle, four molecules of CO2 are fixed by the enzymes that are sensitive to oxygen, resulting in the production of one molecule of oxaloacetate, which is itself an intermediate of the cycle. (ii) The reductive acetyl-CoA pathway (Wood-Ljungdahl pathway) is found in strictly anaerobic bacteria and archaea (Proteobacteria, Planctomycetes, Spirochaetes, and Euryarchaeota), some of which are methane-forming. A bifunctional enzyme, carbon monoxide dehydrogenase/acetyl-CoA synthase, catalyzes the reactions from CO2 to CO and from CO2 to a methyl group, and then to generate acetyl-CoA. (iii) The 3-hydroxypropionate bicycle is found in some green non-sulphur bacteria of the family Chloroflexaceae. In one complete turn of this bicycle, three molecules of bicarbonate are converted into one molecule of pyruvate. In addition, this bicycle provides the secondary benefit of useful intermediates for biosynthesis: acetyl-CoA, glyoxylate, and succinyl-CoA. (iv) The hydroxypropionate-hydroxybutyrate cycle is found in aerobic Crenarchaeota, Acidianus, Metallosphaera, and Sulfolobales. Some of the intermediates and the carboxylation reactions are the same as in the 3-hydroxypropionate bicycle. One complete turn of this cycle generates two molecules of acetyl-CoA, one of which is reutilized in the the cycle and the other is removed for cell material biosynthesis. (v) The dicarboxylate-hydroxybutyrate cycle was named after its intermediates: succinate (a kind of dicarboxylate) and hydroxybutyrate. This cycle has been found only in Ignicoccus hospitals, a strictly anaerobic hyperthermophilic archaea. Recent genome study suggests that this cycle may exist in Desulfurococcales (to which Ignicoccus belongs) and Thermoproteales (a taxon close to the origin of archaea). The first half of the cycle, from acetyl-CoA to succinate-CoA, corresponds to the reductive citric acid cycle and the latter half of the cycle, from succinate-CoA to two molecules of acetyl-CoA, corresponds to the hydroxypropionate-hydroxybutyrate cycle.

Reactions:
Fumarate <=> (S)-Malate. (S)-Malate <=> Fumarate + H2O (R01082, EC 4.2.1.2). Catalysed by fumarate hydratase, class II: fumC (CGL27_03460), aspA (CGL27_30045).
Phosphoenolpyruvate => Oxaloacetate. Orthophosphate + Oxaloacetate <=> H2O + Phosphoenolpyruvate + CO2 (R00345, EC 4.1.1.31). Catalysed by phosphoenolpyruvate carboxylase: CGL27_29155.
5,10-Methylenetetrahydrofolate => 5-Methyltetrahydrofolate. 5-Methyltetrahydrofolate + NAD+ <=> 5,10-Methylenetetrahydrofolate + NADH + H+ (R07168, EC 1.5.1.54). Catalysed by methylenetetrahydrofolate reductase (NADH): metF (CGL27_14350).
